One subsystem of phaeogem Ectocarpus sp2 MALE, a genome-scale metabolic model of Ectocarpus: 5 reactions and 6 genes.

1. 3-oxo-glutaryl-[acp] methyl ester reductase
   a 3-oxoglutaryl-[acp] methyl ester + NADPH + H+ → a (3R)-3-hydroxyglutaryl-[acp] methyl ester + NADP+  (cytosol)
   Genes: (Ecto_sp2_M_contig11944_1490_1) or (Ecto_sp2_M_contig1072_567_1)

2. RXN-11477
   a (3R)-3-hydroxyglutaryl-[acp] methyl ester → a (2E)-enoylglutaryl-[acp] methyl ester + H2O  (cytosol)
   Genes: Ecto_sp2_M_contig587_12598_1

3. 3-oxo-pimeloyl-[acp] methyl ester reductase
   a 3-oxopimeloyl-[acp] methyl ester + NADPH + H+ → a (3R)-3-hydroxypimeloyl-[acp] methyl ester + NADP+  (cytosol)
   Genes: (Ecto_sp2_M_contig11944_1490_1) or (Ecto_sp2_M_contig1072_567_1)

4. RXN-11481
   a (3R)-3-hydroxypimeloyl-[acp] methyl ester → a (2E)-enoylpimeloyl-[acp] methyl ester + H2O  (cytosol)
   Genes: Ecto_sp2_M_contig587_12598_1

5. RXN-11484
   a pimeloyl-[acp] + L-alanine + H+ → (8S)-8-amino-7-oxononanoate + CO2 + a soluble [acyl-carrier protein]  (cytosol)
   Genes: (Ecto_sp2_M_contig1389_2737_1) or (Ecto_sp2_M_contig3601_9241_1) or (Ecto_sp2_M_contig3223_8574_1)

Genes: Ecto_sp2_M_contig11944_1490_1, Ecto_sp2_M_contig1072_567_1, Ecto_sp2_M_contig587_12598_1, Ecto_sp2_M_contig1389_2737_1, Ecto_sp2_M_contig3601_9241_1, Ecto_sp2_M_contig3223_8574_1

Subsystem: 8-amino-7-oxononanoate biosynthesis I